Biotin metabolism in Enterococcus faecium 1231410
Subsystem of AGORA2 Enterococcus faecium 1231410, a genome-scale metabolic model of Enterococcus faecium 1231410, version 2.01. It holds 3 reactions and 5 genes.

- Biotin amide + H2O ⇌ Biotin + Ammonium in the cytosol. Biotin-amide amidohydrolase, encoded by EFTG_RS12200.
- Holocarboxylase (biotin covalent bound to Lys residue of apoC) + ATP + Bicarbonate → ADP + Carboxybiotin-carboxyl-carrier protein + H+ + phosphate in the cytosol. biotin-carboxyl-carrier-protein:carbon-dioxide ligase (ADP-forming), encoded by (EFTG_RS17120 and unknown gene and EFTG_RS18755 and EFTG_RS17130) or WP_002302886.1.
- Biocytin + H2O → Biotin + L-lysine in the cytosol. Biotinidase (Biotin) (EC 3.5.1.12), encoded by EFTG_RS12200. MetaNetX MNXR96331.

Genes: EFTG_RS12200, EFTG_RS17120, EFTG_RS18755, EFTG_RS17130, WP_002302886.1